A KEGG organism pathway
Organism: Haemophilus influenzae R2846 (nontypeable) (Prokaryotes > Bacteria > other Gammaproteobacteria > Haemophilus)
Projected from a reference pathway through KEGG orthologs, so not all of it need apply to this organism.

Reactions:
  sn-Glycerol 3-phosphate => 1-Acyl-sn-glycerol 3-phosphate. sn-Glycerol 3-phosphate + Acyl-CoA <=> 1-Acyl-sn-glycerol 3-phosphate + CoA (R00851, EC 2.3.1.15). Catalysed by glycerol-3-phosphate O-acyltransferase: plsB (R2846_1578).
  1-Acyl-sn-glycerol 3-phosphate => Phosphatidate. Phosphatidate + CoA <=> 1-Acyl-sn-glycerol 3-phosphate + Acyl-CoA (R02241, EC 2.3.1.51). Catalysed by 1-acyl-sn-glycerol-3-phosphate acyltransferase: plsC (R2846_1592).
  Glycerol => sn-Glycerol 3-phosphate. ATP + Glycerol <=> ADP + sn-Glycerol 3-phosphate (R00847, EC 2.7.1.30). Catalysed by glycerol kinase: glpK (R2846_1646).
  Acyl phosphate + sn-Glycerol 3-phosphate => 1-Acyl-sn-glycerol 3-phosphate. Acyl phosphate + sn-Glycerol 3-phosphate <=> 1-Acyl-sn-glycerol 3-phosphate + Orthophosphate (R12241, EC 2.3.1.275). Catalysed by acyl phosphate:glycerol-3-phosphate acyltransferase: plsY (R2846_0319).
  1,2-Diacyl-sn-glycerol => Phosphatidate. ATP + 1,2-Diacyl-sn-glycerol <=> ADP + Phosphatidate (R02240, EC 2.7.1.107). Catalysed by diacylglycerol kinase (ATP): dgkA (R2846_0242).
  D-Glycerate => 2-Phospho-D-glycerate. D-Glycerate + ATP <=> 2-Phospho-D-glycerate + ADP (R08572, EC 2.7.1.165). Catalysed by glycerate 2-kinase: garK (R2846_0552).

Name of this pathway: Glycerolipid metabolism - Haemophilus influenzae R2846 (nontypeable)
KEGG pathway hie00561
Class: Metabolism > Lipid metabolism
